One subsystem of Lactobacillus rhamnosus strain 4B15 (Tjmoutinho/Lactobacillus), a genome-scale metabolic model of Lacticaseibacillus rhamnosus: 52 reactions and 43 genes.
The model file names no subsystems; reactions are grouped by the subsystem or pathway that their identifiers have in BiGG, VMH, KEGG or MetaCyc, so a group may be only a fragment of its pathway.

reaction | equation | compartment | EC | gene rule | PMID
ATP phosphohydrolase (protein-secreting) | H2O + ATP => ADP + Phosphate + H+ | cytosol | 3.6.1.15, 3.6.1.3, 3.6.1.5 | 47715_._288_._peg_._1818 or 47715_._288_._peg_._2483 | -
guanosine-3',5'-bis(diphosphate) 3'-diphosphohydrolase | H2O + Guanosine 3',5'-bis(diphosphate) => PPi + GDP | cytosol | 3.1.7.2 | 47715_._288_._peg_._2912 | -
ATP:AMP phosphotransferase | ATP + AMP + H+ <=> 2 ADP | cytosol | 2.7.4.3 | 47715_._288_._peg_._1969 | -
2'-Deoxyguanosine 5'-triphosphate:oxydized-thioredoxin 2'-oxidoreductase | GTP + trdrd => H2O + dGTP + trdox | cytosol | 1.17.4.2 | 47715_._288_._peg_._1310 | -
ATP:dGDP phosphotransferase | ATP + dGDP <=> ADP + dGTP | cytosol | 2.7.4.6 | 47715_._288_._peg_._682 | -
ATP:deoxyguanosine 5'-phosphotransferase | ATP + Deoxyguanosine <=> ADP + H+ + dGMP | cytosol | 2.7.1.113 | (47715_._288_._peg_._167 and 47715_._288_._peg_._167) or 47715_._288_._peg_._167 | -
ATP:(d)GMP phosphotransferase | ATP + H+ + dGMP <=> ADP + dGDP | cytosol | 2.7.4.12, 2.7.4.8 | 47715_._288_._peg_._2803 or 47715_._288_._peg_._2803 | -
5-phosphoribosylamine:diphosphate phospho-alpha-D-ribosyltransferase (glutamate-amidating) | H2O + L-Glutamine + PRPP => PPi + L-Glutamate + H+ + 5-Phosphoribosylamine | cytosol | 2.4.2.14 | 47715_._288_._peg_._2664 or 47715_._288_._peg_._1355 | -
5-Phospho-D-ribosylamine:glycine ligase (ADP-forming) | ATP + Glycine + 5-Phosphoribosylamine => ADP + Phosphate + H+ + GAR | cytosol | 6.3.4.13 | 47715_._288_._peg_._2669 | -
10-Formyltetrahydrofolate:5'-phosphoribosylglycinamide formyltransferase | 10-Formyltetrahydrofolate + GAR <=> H+ + Tetrahydrofolate + N-Formyl-GAR | cytosol | 2.1.2.2 | 47715_._288_._peg_._2666 or 47715_._288_._peg_._2666 | -
10-Formyltetrahydrofolate:5'-phosphoribosyl-5-amino-4-imidazolecarboxamide formyltransferase | 10-Formyltetrahydrofolate + AICAR <=> Tetrahydrofolate + FAICAR | cytosol | 2.1.2.3 | (47715_._288_._peg_._2101 or 47715_._288_._peg_._2255 or 47715_._288_._peg_._2667 or 47715_._288_._peg_._495) and 47715_._288_._peg_._2667 | -
IMP 1,2-hydrolase (decyclizing) | H2O + IMP <=> FAICAR | cytosol | 2.1.2.3, 3.5.4.10 | (47715_._288_._peg_._2101 or 47715_._288_._peg_._2255 or 47715_._288_._peg_._2667 or 47715_._288_._peg_._495) and 47715_._288_._peg_._2667 | -
5'-Phosphoribosylformylglycinamide:L-glutamine amido-ligase (ADP-forming) | H2O + ATP + L-Glutamine + N-Formyl-GAR => ADP + Phosphate + L-Glutamate + H+ + 5'-Phosphoribosylformylglycinamidine | cytosol | 6.3.5.3 | 47715_._288_._peg_._2661 and 47715_._288_._peg_._2662 and 47715_._288_._peg_._2663 | -
2-(Formamido)-N1-(5-phosphoribosyl)acetamidine cyclo-ligase (ADP-forming) | ATP + 5'-Phosphoribosylformylglycinamidine <=> ADP + Phosphate + H+ + AIR | cytosol | 6.3.3.1 | 47715_._288_._peg_._2665 or 47715_._288_._peg_._2665 | -
ATP:GDP phosphotransferase | ATP + GDP <=> ADP + GTP | cytosol | 2.7.4.6 | 47715_._288_._peg_._682 | -
guanosine:phosphate alpha-D-ribosyltransferase | Phosphate + Guanosine <=> Guanine + Ribose 1-phosphate | cytosol | 2.4.2.1, 2.4.2.15 | 47715_._288_._peg_._1126 | -
GMP:diphosphate 5-phospho-alpha-D-ribosyltransferase | PRPP + Guanine => PPi + H+ + GMP | cytosol | 2.4.2.22, 2.4.2.7, 2.4.2.8 | 47715_._288_._peg_._1927 | -
inosine-5'-phosphate:NADP+ oxidoreductase (aminating) | NADPH + 2 H+ + GMP => NADP + NH3 + IMP | cytosol | 1.6.6.8, 1.7.1.7 | 47715_._288_._peg_._550 | -
IMP:L-aspartate ligase (GDP-forming) | GTP + L-Aspartate + IMP => Phosphate + GDP + 2 H+ + Adenylosuccinate | cytosol | 6.3.4.4 | 47715_._288_._peg_._1315 | -
N6-(1,2-dicarboxyethyl)AMP AMP-lyase (fumarate-forming) | Adenylosuccinate <=> AMP + Fumarate | cytosol | 4.3.2.2 | 47715_._288_._peg_._326 or 47715_._288_._peg_._326 | -
1-(5'-Phosphoribosyl)-5-amino-4-(N-succinocarboxamide)-imidazole AMP-lyase | SAICAR <=> H+ + Fumarate + AICAR | cytosol | 4.3.2.2 | 47715_._288_._peg_._326 or 47715_._288_._peg_._326 | -
IMP:NAD+ oxidoreductase | H2O + NAD + IMP <=> NADH + H+ + XMP | cytosol | 1.1.1.205 | 47715_._288_._peg_._1194 | -
ATP:GMP phosphotransferase | ATP + H+ + GMP <=> ADP + GDP | cytosol | 2.7.4.8 | 47715_._288_._peg_._2803 or 47715_._288_._peg_._2803 | -
Deoxyguanosine:orthophosphate ribosyltransferase | Phosphate + Deoxyguanosine <=> Guanine + deoxyribose-1-phosphate | cytosol | 2.4.2.1, 2.4.2.4 | 47715_._288_._peg_._1126 | -
Guanine aminohydrolase | H2O + H+ + Guanine => NH3 + XAN | cytosol | 3.5.4.3 | 47715_._288_._peg_._248 or 47715_._288_._peg_._2238 | -
XMP:pyrophosphate phosphoribosyltransferase | PRPP + XAN => PPi + H+ + XMP | cytosol | 2.4.2.22, 2.4.2.8 | 47715_._288_._peg_._1927 or 47715_._288_._peg_._329 | -
Xanthosine:orthophosphate ribosyltransferase | Phosphate + Xanthosine <=> XAN + Ribose 1-phosphate | cytosol | 2.4.2.-, 2.4.2.1 | 47715_._288_._peg_._1126 | -
inosine:phosphate alpha-D-ribosyltransferase | Phosphate + Inosine <=> HYXN + Ribose 1-phosphate | cytosol | 2.4.2.1, 2.4.2.15 | 47715_._288_._peg_._1126 | -
IMP:diphosphate phospho-D-ribosyltransferase | PRPP + HYXN => PPi + H+ + IMP | cytosol | 2.4.2.8 | 47715_._288_._peg_._1927 | -
Deoxyinosine:orthophosphate ribosyltransferase | Phosphate + Deoxyinosine <=> HYXN + deoxyribose-1-phosphate | cytosol | 2.4.2.1, 2.4.2.4 | 47715_._288_._peg_._1126 | -
Deoxyadenosine:orthophosphate ribosyltransferase | Phosphate + Deoxyadenosine <=> Adenine + deoxyribose-1-phosphate | cytosol | 2.4.2.1 | 47715_._288_._peg_._1126 | -
AMP:diphosphate phospho-D-ribosyltransferase | PRPP + Adenine => PPi + AMP + H+ | cytosol | 2.4.2.7, 2.4.2.8 | 47715_._288_._peg_._2883 | -
Adenosine:phosphate alpha-D-ribosyltransferase | Phosphate + Adenosine <=> Adenine + Ribose 1-phosphate | cytosol | 2.4.2.1 | 47715_._288_._peg_._1126 | -
urate-3-ribonucleoside:phosphate D-ribosyltransferase | Phosphate + Urate-3-ribonucleoside <=> Urate + Ribose 1-phosphate | cytosol | 2.4.2.16 | 47715_._288_._peg_._2239 | -
1-(5-Phosphoribosyl)-5-amino-4-carboxyimidazole:L-aspartate ligase (ADP-forming) | ATP + L-Aspartate + 5'-Phosphoribosyl-4-carboxy-5-aminoimidazole => ADP + Phosphate + H+ + SAICAR | cytosol | 6.3.2.6 | 47715_._288_._peg_._2660 or 47715_._288_._peg_._2665 | -
ATP:IDP phosphotransferase | ATP + IDP <=> ADP + ITP | cytosol | 2.7.4.6 | 47715_._288_._peg_._682 | -
ADPribose ribophosphohydrolase | H2O + ADPribose => AMP + 2 H+ + ribose-5-phosphate | cytosol | 3.6.1.-, 3.6.1.13, 3.6.1.21 | 47715_._288_._peg_._3045 or 47715_._288_._peg_._87 | -
ATP:deoxyadenosine 5'-phosphotransferase | ATP + Deoxyadenosine <=> ADP + H+ + dAMP | cytosol | 2.7.1.76 | 47715_._288_._peg_._167 and 47715_._288_._peg_._167 | -
ATP:dAMP phosphotransferase | ATP + H+ + dAMP <=> ADP + dADP | cytosol | 2.7.4.11, 2.7.4.3 | 47715_._288_._peg_._1969 | -
ATP:dADP phosphotransferase | ATP + dADP <=> ADP + dATP | cytosol | 2.7.4.6 | 47715_._288_._peg_._682 | -
2'-Deoxyadenosine 5'-diphosphate:oxidized-thioredoxin 2'-oxidoreductase | ADP + trdrd => H2O + dADP + trdox | cytosol | 1.17.4.1 | 47715_._288_._peg_._3016 and 47715_._288_._peg_._3017 and 47715_._288_._peg_._670 | -
ATP:GTP 3'-diphosphotransferase | ATP + GTP <=> AMP + 2 H+ + Guanosine 5'-triphosphate,3'-diphosphate | cytosol | 2.7.6.5 | 47715_._288_._peg_._2912 or 47715_._288_._peg_._560 | -
ATP diphosphate-lyase (cyclizing; 3',5'-cyclic-AMP-forming) | ATP => PPi + H+ + cAMP | cytosol | 4.6.1.1 | 47715_._288_._peg_._561 or 47715_._288_._peg_._561 | -
2',3'-Cyclic AMP 3'-nucleotidohydrolase | H2O + 2',3'-Cyclic AMP => H+ + 3'-AMP | cytosol | 3.1.4.16 | 47715_._288_._peg_._10 or 47715_._288_._peg_._3124 | -
2',3'-Cyclic GMP 3'-nucleotidohydrolase | H2O + 2',3'-Cyclic GMP => H+ + Gp | cytosol | 3.1.4.16 | 47715_._288_._peg_._10 or 47715_._288_._peg_._3124 | -
ATP:adenosine 5'-phosphotransferase | ATP + Adenosine <=> ADP + AMP + H+ | cytosol | 2.7.1.20, 2.7.1.74 | 47715_._288_._peg_._2717 | -
2'-Deoxyguanosine 5'-diphosphate:oxidized-thioredoxin 2'-oxidoreductase | GDP + trdrd => H2O + dGDP + trdox | cytosol | 1.17.4.1 | 47715_._288_._peg_._3016 and 47715_._288_._peg_._3017 and 47715_._288_._peg_._670 | -
5-Hydroxyisourate amidohydrolase | H2O + 5-Hydroxyisourate => H+ + 5-Hydroxy-2-oxo-4-ureido-2,5-dihydro-1H-imidazole-5-carboxylate | cytosol | 3.5.2.17 | 47715_._288_._peg_._3034 | -
rxn04457 | 5-Hydroxy-2-oxo-4-ureido-2,5-dihydro-1H-imidazole-5-carboxylate => CO2 + (R)-Allantoin | cytosol | - | - | -
Deoxyadenosine aminohydrolase | H2O + H+ + Deoxyadenosine => NH3 + Deoxyinosine | cytosol | 3.5.4.4 | 47715_._288_._peg_._2238 | -
Adenosine aminohydrolase | H2O + H+ + Adenosine => NH3 + Inosine | cytosol | 3.5.4.4 | 47715_._288_._peg_._2238 | -
2'-Deoxyadenosine 5'-triphosphate:oxydized-thioredoxin 2'-oxidoreductase | ATP + trdrd => H2O + dATP + trdox | cytosol | 1.17.4.2 | 47715_._288_._peg_._1310 | -

Subsystem: Purine metabolism